Path2Models BMID000000141030: Reactions with no subsystem
Organism: Mycoplasma gallisepticum (strain R(low / passage 15 / clone 2))
5 reactions and 5 genes.

- H2O + prop-2-ynal + NAD(+) ⇌ 2 H(+) + NADH(2-) + propynoate in the intracellular. 2-Propyn-1-al:NAD+ oxidoreductase (EC 1.2.1.3), encoded by MGA_0590.
- CoA + pyruvate + NAD(+) ⇌ NADH(2-) + CO(2) + acetyl-CoA(4-) in the intracellular. pyruvate:NAD+ 2-oxidoreductase (CoA-acetylating) (EC 1.2.1.-, 1.2.1.51, 1.2.4.1, 1.8.1.4, 2.3.1.12), encoded by MGA_0161 or MGA_0162 or MGA_0164 or MGA_0165.
- CoA + 2-oxoglutarate + NAD(+) ⇌ NADH(2-) + CO(2) + succinyl-CoA(5-) in the intracellular. 2-Oxoglutarate dehydrogenase complex (EC 1.2.1.52, 1.2.4.2, 1.8.1.4, 2.3.1.61), encoded by MGA_0161.
- 2 H(+) + 2-oxoglutarate + Enzyme N6-(lipoyl)lysine ⇌ CO(2) + [Dihydrolipoyllysine-residue succinyltransferase] S-succinyldihydrolipoyllysine in the intracellular. 2-oxoglutarate:[dihydrolipoyllysine-residue succinyltransferase]-lipoyllysine 2-oxidoreductase (decarboxylating, acceptor-succinylating) (EC 1.2.4.2), encoded by MGA_0161.
- glycine + L-tyrosine zwitterion + L-aspartate(1-) + L-lysinium(1+) + L-threonine zwitterion + L-isoleucine zwitterion + L-leucine zwitterion + L-valine zwitterion + L-argininium(1+) + L-asparagine zwitterion + glutamate(1-) + L-glutamine zwitterion + L-proline + L-histidine zwitterion + L-alanine zwitterion + L-serine + L-cysteine zwitterion + L-methionine zwitterion + L-phenylalanine + L-tryptophan zwitterion + AMP + GMP(3-) + CMP + UMP(2-) + dAMP + dGMP(2-) + dCMP(2-) + dTMP + glycogen + ATP → ADP + phosphate + biomass in the biomass. BIOMASS_REACTION, no gene assigned.

Genes: MGA_0590, MGA_0161, MGA_0162, MGA_0164, MGA_0165